AGORA2 Acinetobacter baumannii NIPH 528: Arginine and proline metabolism
Organism: Acinetobacter baumannii NIPH 528
26 reactions and 34 genes.

1. trans-4-Hydroxy-L-proline 2-epimerase, EC 5.1.1.8
   trans-4-hydroxy-L-proline <=> cis-4-Hydroxy-D-proline  (cytosol)
   Genes: F916_RS10980
   MetaNetX MNXR85052

2. cis-4-Hydroxy-D-proline:oxygen oxidoreductase (deaminating), EC 1.4.3.3
   cis-4-Hydroxy-D-proline + O2 => 1-Pyrroline-4-hydroxy-2-carboxylate + Hydrogen peroxide + H+  (cytosol)
   Genes: F916_RS10985
   MetaNetX MNXR5468

3. 1-Pyrroline-4-hydroxy-2-carboxylate aminohydrolase (decyclizing), EC 3.5.4.22
   1-Pyrroline-4-hydroxy-2-carboxylate + H2O + H+ <=> 2,5-Dioxopentanoate + Ammonium  (cytosol)
   Genes: F916_RS10965
   MetaNetX MNXR93752

4. 5-deoxyadenosine nuclosidase
   5-Deoxyadenosine + H2O => 5-deoxyribose + Adenine  (cytosol)

5. acetylglutamate kinase, EC 2.7.2.8
   N-acetyl-L-glutamate(2-) + ATP => N-acetyl-L-gamma-glutamyl phosphate(3-) + ADP  (cytosol)
   Genes: 1217636.3.668_19_1.peg
   MetaNetX MNXR382

6. acetylornithine transaminase, EC 2.6.1.11
   N(2)-acetyl-L-ornithine + 2-Oxoglutarate <=> 2-acetamido-5-oxopentanoate + L-glutamate  (cytosol)
   Genes: 1217636.3.2066_7.peg
   MetaNetX MNXR30610

7. glutamate 5-kinase, EC 2.7.2.11
   ATP + L-glutamate => ADP + L-Glutamate 5-phosphate  (cytosol)
   Genes: 1217636.3.2710.peg
   MetaNetX MNXR32778

8. Glutamate-5-semialdehyde dehydrogenase, reversible, EC 1.2.1.41
   L-Glutamate 5-phosphate + H+ + NADPH <=> L-Glutamate 5-semialdehyde + NADP+ + phosphate  (cytosol)
   Genes: 1217636.3.505.peg
   MetaNetX MNXR2454

9. Adenosylmethionine Decarboxylase, EC 4.1.1.50
   S-Adenosyl-L-methionine + H+ => S-Adenosylmethioninamine + CO2  (cytosol)
   Rhea 15984; KEGG R00178; MetaNetX MNXR95455

10. allophanate hydrolase, EC 3.5.1.54
   Allophanate + H2O + 3 H+ => 2 CO2 + 2 Ammonium  (cytosol)
   Genes: F916_RS10800 or (F916_RS10715 and F916_RS10715)
   MetaNetX MNXR81667

11. Arginine deiminase, EC 3.5.3.6
   L-arginine + H2O => L-citrulline + Ammonium  (cytosol)
   MetaNetX MNXR81722

12. Arginine succinyltransferase, EC 2.3.1.109
   L-arginine + Succinyl-CoA => CoA + H+ + N2-Succinyl-L-arginine  (cytosol)
   Genes: F916_RS20325 or F916_RS09805
   MetaNetX MNXR879

13. Succinylarginine dihydrolase, EC 2.6.1.69
   2 H2O + 2 H+ + N2-Succinyl-L-arginine => CO2 + 2 Ammonium + N2-Succinyl-L-ornithine  (cytosol)
   Genes: F916_RS20315
   MetaNetX MNXR84149

14. Succinylornithine transaminase, EC 2.6.1.81
   2-Oxoglutarate + N2-Succinyl-L-ornithine => L-glutamate + N2-Succinyl-L-glutamate 5-semialdehyde  (cytosol)
   Genes: F916_RS09800 or F916_RS20330
   MetaNetX MNXR32423

15. Succinylglutamic semialdehyde dehydrogenase, EC 1.2.1.71
   H2O + NAD+ + N2-Succinyl-L-glutamate 5-semialdehyde => 2 H+ + NADH + N2-Succinyl-L-glutamate  (cytosol)
   Genes: F916_RS20320
   MetaNetX MNXR4831

16. Succinylglutamate desuccinylase, EC 3.5.1.96
   H2O + N2-Succinyl-L-glutamate => L-glutamate + Succinate  (cytosol)
   Genes: F916_RS20310
   MetaNetX MNXR32394

17. Carbamate kinase, EC 2.7.2.2
   ATP + CO2 + Ammonium <=> ADP + Carbamoyl phosphate + 2 H+  (cytosol)
   MetaNetX MNXR81878

18. L-Erythro-4-Hydroxyglutamate:2-Oxoglutarate Aminotransferase, EC 2.6.1.1
   2-Oxoglutarate + erythro-4-hydroxy-L-glutamate(1-) => 4-hydroxy-2-oxoglutarate(2-) + L-glutamate  (cytosol)
   Genes: F916_RS05270 or F916_RS11835 or F916_RS11595 or F916_RS21840 or F916_RS17605
   MetaNetX MNXR33771

19. 2-dehydro-3-deoxy-phosphogluconate aldolase, EC 4.1.2.14
   4-hydroxy-2-oxoglutarate(2-) <=> glyoxylate + Pyruvate  (cytosol)
   Genes: F916_RS06685 and F916_RS06685
   MetaNetX MNXR1487

20. methylthioadenosine nucleosidase, EC 3.2.2.16
   5-Methylthioadenosine + H2O => 5-Methylthio-D-ribose + Adenine  (cytosol)
   Genes: F916_RS04380 and F916_RS04380
   MetaNetX MNXR3638

21. ornithine transaminase, EC 2.6.1.13
   2-Oxoglutarate + Ornithine => L-Glutamate 5-semialdehyde + L-glutamate  (cytosol)
   MetaNetX MNXR32050

22. L-ProlineNADP+ 5-oxidoreductase, EC 1.5.1.2
   NADP+ + L-proline <=> 1-Pyrroline-5-carboxylate + 2 H+ + NADPH  (cytosol)
   Genes: F916_RS07270 or F916_RS10465
   MetaNetX MNXR7299

23. L-ProlineNAD+ 5-Oxidoreductase, EC 1.5.1.2, 1.5.99.8
   NAD+ + L-proline => 1-Pyrroline-5-carboxylate + 2 H+ + NADH  (cytosol)
   Genes: F916_RS07270 or F916_RS10465
   Rhea 14108; KEGG R01248; MetaNetX MNXR102303

24. Proline Dehydrogenase, EC 1.5.-.-, 1.5.99.8
   FAD + L-proline => 1-Pyrroline-5-carboxylate + FADH2 + H+  (cytosol)
   Genes: F916_RS12175
   KEGG R10507; MetaNetX MNXR103187

25. Proline dehydrogenase (trans-4-Hydroxy-L-proline), EC 1.5.99.8
   trans-4-hydroxy-L-proline + FAD <=> L-1-Pyrroline-3-hydroxy-5-carboxylate + FADH2 + H+  (cytosol)
   Genes: F916_RS12175
   MetaNetX MNXR85051

26. urease, EC 3.5.1.5
   H2O + 2 H+ + Urea => CO2 + 2 Ammonium  (cytosol)
   Genes: (F916_RS09065 and F916_RS09060 and (F916_RS0103715 or F916_RS22135)) or (F916_RS09055 and F916_RS09080 and F916_RS09075 and F916_RS09070)
   MetaNetX MNXR84402